One subsystem of Phenylobacterium-zucineum (paromita98/RECONSTRUCTION-OF-GENOME-SCALE-METABOLIC-MODEL), a genome-scale metabolic model of Phenylobacterium zucineum: 6 reactions and 2 genes.

- NAD + D-Mannitol ⇌ H+ + NADH + D-Mannose in the cytosol. mannitol:NAD+ 1-oxidoreductase (EC 1.1.1.255), no gene assigned. KEGG R07135; MetaNetX MNXR101676.
- ATP + D-Mannose → H+ + ADP + D-mannose-6-phosphate in the cytosol. ATP:D-mannose 6-phosphotransferase (EC 2.7.1.7), encoded by NC_011144_1_1485129_1484275. KEGG R01326; MetaNetX MNXR95795.
- D-mannose-6-phosphate ⇌ D-fructose-6-phosphate in the cytosol. D-mannose-6-phosphate aldose-ketose-isomerase (EC 5.3.1.8), encoded by NC_011144_1_2537939_2536896. KEGG R00772; MetaNetX MNXR106679.
- D-mannose-6-phosphate ⇌ 6-O-phosphonato-beta-D-fructofuranose in the cytosol. D-mannose-6-phosphate aldose-ketose-isomerase (EC 5.3.1.8), encoded by NC_011144_1_2537939_2536896.
- NAD + D-Mannitol ⇌ H+ + NADH + ALPHA-D-MANNOSE in the cytosol. mannitol:NAD+ 1-oxidoreductase (EC 1.1.1.255), no gene assigned.
- NAD + D-Mannitol ⇌ H+ + NADH + beta-D-Mannose in the cytosol. mannitol:NAD+ 1-oxidoreductase (EC 1.1.1.255), no gene assigned.

Subsystem: mannitol degradation II